A KEGG organism pathway
Organism: Bacillus velezensis SQR9 (Prokaryotes > Bacteria > Bacilli > Bacillus) (part 5 of 7)
Genes are placed on KEGG's reference pathway by orthology. The organism may not use every step.

Further reactions:
Ammonia <=> L-Glutamine. ATP + L-Glutamate + Ammonia <=> ADP + Orthophosphate + L-Glutamine (R00253, EC 6.3.1.2). Catalysed by glutamine synthetase: glnA (V529_16900).
(2R)-3-Sulfolactate <=> 3-Sulfopyruvate. (2R)-3-Sulfolactate + NAD+ <=> 3-Sulfopyruvate + NADH + H+ (R07136, EC 1.1.1.37). Catalysed by malate dehydrogenase: mdh.
L-Arginine <=> L-Ornithine + Urea. L-Arginine + H2O <=> L-Ornithine + Urea (R00551, EC 3.5.3.1). Catalysed by arginase: rocF (V529_39860).
3-Oxopropanoate <=> Acetyl-CoA. 3-Oxopropanoate + CoA + NAD+ <=> Acetyl-CoA + CO2 + NADH + H+ (R00705, EC 1.2.1.18, 1.2.1.27). Catalysed by malonate-semialdehyde dehydrogenase (acetylating) / methylmalonate-semialdehyde dehydrogenase: iolA (V529_39450).
3-Oxopropanoate <=> Acetyl-CoA. 3-Oxopropanoate + CoA + NADP+ <=> Acetyl-CoA + CO2 + NADPH + H+ (R00706, EC 1.2.1.18). Catalysed by malonate-semialdehyde dehydrogenase (acetylating) / methylmalonate-semialdehyde dehydrogenase: iolA.
O-Phospho-L-homoserine <=> L-Threonine. O-Phospho-L-homoserine + H2O <=> L-Threonine + Orthophosphate (R01466, EC 4.2.3.1). Catalysed by threonine synthase: thrC (V529_31980).
Reduced FMN <=> FMN. Reduced FMN + NAD+ <=> FMN + NADH + H+ (R05705, EC 1.5.1.39). Catalysed by FMN reductase [NAD(P)H]: ycnD (V529_03720).
L-Ribulose 5-phosphate <=> D-Xylulose 5-phosphate (R05850, EC 5.1.3.4). Catalysed by L-ribulose-5-phosphate 4-epimerase: araD (V529_28710).
Long-chain acyl-[acyl-carrier protein] <=> Pimeloyl-[acyl-carrier protein]. Long-chain acyl-[acyl-carrier protein] + 2 Reduced flavodoxin + 3 Oxygen <=> Pimeloyl-[acyl-carrier protein] + n-Alkanal + 2 Oxidized flavodoxin + 3 H2O (R10123, EC 1.14.14.46). Catalysed by pimeloyl-[acyl-carrier protein] synthase: bioI (V529_17940).
L-Serine <=> Pyruvate. L-Serine <=> Pyruvate + Ammonia (R00220, EC 4.3.1.17, 4.3.1.19). Catalysed by L-serine dehydratase: sdaAB (V529_15250), sdaAA (V529_15260); threonine dehydratase: ilvA.
3-Aminopropanal <=> beta-Alanine. 3-Aminopropanal + NAD+ + H2O <=> beta-Alanine + NADH + H+ (R00904, EC 1.2.1.3). Catalysed by aldehyde dehydrogenase (NAD+): dhaS, ywdH, aldX.
8-Amino-7-(carboxyamino)nonanoate <=> Dethiobiotin. 8-Amino-7-(carboxyamino)nonanoate + ATP <=> Dethiobiotin + ADP + Orthophosphate (R12934, EC 6.3.3.3). Catalysed by dethiobiotin synthetase: bioD.
UDP-N-acetyl-alpha-D-glucosamine <=> UDP-N-acetyl-2-amino-2-deoxy-D-glucuronate. UDP-N-acetyl-alpha-D-glucosamine + 2 NAD+ + H2O <=> UDP-N-acetyl-2-amino-2-deoxy-D-glucuronate + 2 NADH + 2 H+ (R00421, EC 1.1.1.136). Catalysed by UDP-N-acetyl-D-glucosamine dehydrogenase: V529_33850.
Decaprenol phosphate + UDP-N-acetyl-D-glucosamine <=> GlcNAc-pyrophosphoryldecaprenol. UDP-N-acetyl-D-glucosamine + Decaprenol phosphate <=> UMP + GlcNAc-pyrophosphoryldecaprenol (R12075, EC 2.7.8.35). Catalysed by UDP-GlcNAc:undecaprenyl-phosphate/decaprenyl-phosphate GlcNAc-1-phosphate transferase: tagO (V529_35360).
1D-myo-Inositol 3-phosphate <=> myo-Inositol. 1D-myo-Inositol 3-phosphate + H2O <=> myo-Inositol + Orthophosphate (R01187, EC 3.1.3.25). Catalysed by myo-inositol-1(or 4)-monophosphatase: yktc1 (V529_01650), suhB (V529_14110).
N4-Acetylaminobutanal <=> 4-Acetamidobutanoate. N4-Acetylaminobutanal + NAD+ + H2O <=> 4-Acetamidobutanoate + NADH + H+ (R05050, EC 1.2.1.3). Catalysed by aldehyde dehydrogenase (NAD+): dhaS, ywdH, aldX.
1-Acyl-sn-glycerol 3-phosphate <=> Phosphatidate. Phosphatidate + CoA <=> 1-Acyl-sn-glycerol 3-phosphate + Acyl-CoA (R02241, EC 2.3.1.51). Catalysed by 1-acyl-sn-glycerol-3-phosphate acyltransferase: yhdO (V529_09120), ypkP (V529_22000).
[Lipoyl-carrier protein E2]-N6-octanoyl-L-lysine <=> Enzyme N6-(dihydrolipoyl)lysine. [Lipoyl-carrier protein E2]-N6-octanoyl-L-lysine + [Fe-S] cluster scaffold protein carrying a [4Fe-4S]2+ cluster + 2 S-Adenosyl-L-methionine + 2 Reduced [2Fe-2S] ferredoxin + 8 H+ <=> Enzyme N6-(dihydrolipoyl)lysine + [Fe-S] cluster scaffold protein + 2 Hydrogen sulfide + 4 Fe2+ + 2 L-Methionine + 2 5'-Deoxyadenosine + 2 Oxidized [2Fe-2S] ferredoxin (R12423, EC 2.8.1.8). Catalysed by lipoyl synthase: lipA.
2,5-Dioxopentanoate <=> 2-Oxoglutarate. 2,5-Dioxopentanoate + NADP+ + H2O <=> 2-Oxoglutarate + NADPH + H+ (R00264, EC 1.2.1.3). Catalysed by aldehyde dehydrogenase (NAD+): dhaS, ywdH, aldX.
dTDP-4-amino-4,6-dideoxy-D-galactose <=> dTDP-4-acetamido-4,6-dideoxy-alpha-D-galactose. Acetyl-CoA + dTDP-4-amino-4,6-dideoxy-D-galactose <=> CoA + dTDP-4-acetamido-4,6-dideoxy-alpha-D-galactose (R10142, EC 2.3.1.210). Catalysed by dTDP-4-amino-4,6-dideoxy-D-galactose acyltransferase: spsD (V529_37850).
L-Ornithine <=> D-Ornithine (R00672, EC 5.1.1.10). Catalysed by amino-acid racemase: racX, V529_26840.
L-Arogenate <=> L-Phenylalanine. L-Arogenate <=> L-Phenylalanine + H2O + CO2 (R00691, EC 4.2.1.51). Catalysed by prephenate dehydratase: pheA.
L-Glutamate 5-semialdehyde <=> L-Glutamate. L-Glutamate 5-semialdehyde + NADP+ + H2O <=> L-Glutamate + NADPH + H+ (R13148, EC 1.2.1.88). Catalysed by 1-pyrroline-5-carboxylate dehydrogenase: ycgN (V529_03080), rocA (V529_37700).
Nitrate <=> Nitrite. Nitrate + Hydroquinone <=> Nitrite + Quinone + H2O (R09497, EC 1.7.5.1). Catalysed by nitrate reductase / nitrite oxidoreductase, alpha subunit: narG; nitrate reductase / nitrite oxidoreductase, beta subunit: narH; nitrate reductase gamma subunit: narI.
D-Glucose 1-phosphate <=> D-Glucose 6-phosphate (R08639, EC 5.4.2.2). Catalysed by phosphoglucomutase: yhxB.
UDP-N-acetyl-alpha-D-glucosamine <=> UDP-N-acetyl-D-mannosamine (R00420, EC 5.1.3.14). Catalysed by UDP-N-acetylglucosamine 2-epimerase (non-hydrolysing): mnaA (V529_35490).
Hexadecanoic acid <=> Palmitoyl-CoA. ATP + Hexadecanoic acid + CoA <=> AMP + Palmitoyl-CoA + Diphosphate (R01280, EC 6.2.1.3). Catalysed by long-chain-fatty-acid---CoA ligase: yhfL (V529_09890), lcfA (V529_28480).
D-Ribose 5-phosphate <=> 5-Phospho-alpha-D-ribose 1-diphosphate. ATP + D-Ribose 5-phosphate <=> AMP + 5-Phospho-alpha-D-ribose 1-diphosphate (R01049, EC 2.7.6.1). Catalysed by ribose-phosphate pyrophosphokinase: prs (V529_00520).
D-Ribose 5-phosphate + D-Glyceraldehyde 3-phosphate + L-Glutamine <=> Pyridoxal phosphate. D-Ribose 5-phosphate + D-Glyceraldehyde 3-phosphate + L-Glutamine <=> Pyridoxal phosphate + L-Glutamate + 3 H2O + Orthophosphate (R10089, EC 4.3.3.6). Catalysed by pyridoxal 5'-phosphate synthase pdxS subunit: pdxS (V529_00110); pyridoxal 5'-phosphate synthase pdxT subunit: pdxT (V529_00120).
2-Oxoadipate <=> Glutaryl-CoA. 2-Oxoadipate + CoA + NAD+ <=> Glutaryl-CoA + CO2 + NADH + H+ (R01933, EC 1.2.1.-). Catalysed by dihydrolipoyl dehydrogenase: acoL, pdhD, lpdV; 2-oxoglutarate dehydrogenase E2 component (dihydrolipoamide succinyltransferase): odhB.
Cadaverine <=> N-Hydroxycadaverine. Cadaverine + FADH2 + Oxygen <=> N-Hydroxycadaverine + FAD + H2O (R13598, EC 1.14.13.-). Catalysed by putrescine/cadaverine/1,3-diaminopropane N-hydroxylase: V529_09450.
Malonyl-[acyl-carrier protein] + Hexadecanoyl-[acp] <=> 3-Oxostearoyl-[acp]. Hexadecanoyl-[acp] + Malonyl-[acyl-carrier protein] <=> 3-Oxostearoyl-[acp] + Acyl-carrier protein + CO2 (R07762, EC 2.3.1.179). Catalysed by 3-oxoacyl-[acyl-carrier-protein] synthase II: V529_05300, fabF.
3-Oxostearoyl-[acp] <=> (3R)-3-Hydroxyoctadecanoyl-[acyl-carrier protein]. 3-Oxostearoyl-[acp] + NADPH + H+ <=> (3R)-3-Hydroxyoctadecanoyl-[acyl-carrier protein] + NADP+ (R07763, EC 1.1.1.100). Catalysed by 3-oxoacyl-[acyl-carrier protein] reductase: fabG, dfnC.
(3R)-3-Hydroxyoctadecanoyl-[acyl-carrier protein] <=> (2E)-Octadecenoyl-[acp]. (3R)-3-Hydroxyoctadecanoyl-[acyl-carrier protein] <=> (2E)-Octadecenoyl-[acp] + H2O (R07764, EC 2.3.1.-, 4.2.1.-). Catalysed by 3-hydroxyacyl-[acyl-carrier-protein] dehydratase: ycsD, fabZ.
(2E)-Octadecenoyl-[acp] <=> Octadecanoyl-[acyl-carrier protein]. (2E)-Octadecenoyl-[acp] + NADH + H+ <=> Octadecanoyl-[acyl-carrier protein] + NAD+ (R07765, EC 1.3.1.9). Catalysed by enoyl-[acyl-carrier protein] reductase I: fabI.
Octanoic acid <=> [Lipoyl-carrier protein E2]-N6-octanoyl-L-lysine. ATP + Octanoic acid + Lipoyl-carrier protein E2 <=> [Lipoyl-carrier protein E2]-N6-octanoyl-L-lysine + AMP + Diphosphate (R12429, EC 6.3.1.20). Catalysed by lipoate---protein ligase: yhfJ (V529_09870).
Retinol <=> Retinal. Retinol + NAD+ <=> Retinal + NADH + H+ (R02124, EC 1.1.1.1). Catalysed by S-(hydroxymethyl)glutathione dehydrogenase / alcohol dehydrogenase: V529_03190, adhB (V529_05170); alcohol dehydrogenase, propanol-preferring: adhP (V529_17080).
CoA <=> Acyl-carrier protein. CoA + Apo-[acyl-carrier protein] <=> Adenosine 3',5'-bisphosphate + Acyl-carrier protein (R01625, EC 2.7.8.7, 2.7.8.-). Catalysed by holo-[acyl-carrier protein] synthase: acpS (V529_04580); 4'-phosphopantetheinyl transferase: sfp (V529_03330).
Butanoyl-CoA <=> Acetoacetyl-CoA. Butanoyl-CoA + Acetoacetate <=> Butanoic acid + Acetoacetyl-CoA (R01365, EC 2.8.3.9). Catalysed by acetate CoA/acetoacetate CoA-transferase alpha subunit: yodS (V529_21790); acetate CoA/acetoacetate CoA-transferase beta subunit: yodR (V529_21780).
Acetoacetyl-CoA <=> Acetoacetate. Succinyl-CoA + Acetoacetate <=> Succinate + Acetoacetyl-CoA (R00410, EC 2.8.3.5). Catalysed by 3-oxoacid CoA-transferase subunit A: scoA (V529_17920); 3-oxoacid CoA-transferase subunit B: scoB (V529_17910).
Acetoacetyl-CoA <=> Acetoacetate. Acetoacetyl-CoA + Acetate <=> Acetoacetate + Acetyl-CoA (R01359, EC 2.8.3.8). Catalysed by acetate CoA/acetoacetate CoA-transferase alpha subunit: yodS; acetate CoA/acetoacetate CoA-transferase beta subunit: yodR.
Acetoacetyl-CoA <=> (S)-3-Hydroxybutanoyl-CoA. (S)-3-Hydroxybutanoyl-CoA + NADP+ <=> Acetoacetyl-CoA + NADPH + H+ (R01976, EC 1.1.1.157). Catalysed by 3-hydroxybutyryl-CoA dehydrogenase: mmgB.
3-Oxopropanoate <=> beta-Alanine. beta-Alanine + 2-Oxoglutarate <=> 3-Oxopropanoate + L-Glutamate (R00908, EC 2.6.1.19). Catalysed by 4-aminobutyrate aminotransferase / (S)-3-amino-2-methylpropionate transaminase / 5-aminovalerate transaminase: gabT.
Propanoyl-CoA <=> Propanoyl phosphate. Propanoyl-CoA + Orthophosphate <=> Propanoyl phosphate + CoA (R00921, EC 2.3.1.8). Catalysed by phosphate acetyltransferase: eutD.
Propanoyl-CoA <=> 2-Methylacetoacetyl-CoA. Propanoyl-CoA + Acetyl-CoA <=> CoA + 2-Methylacetoacetyl-CoA (R00927, EC 2.3.1.16). Catalysed by acetyl-CoA acyltransferase: yusK.
Propanoyl-CoA <=> Enzyme N6-(S-propyldihydrolipoyl)lysine. Propanoyl-CoA + Enzyme N6-(dihydrolipoyl)lysine <=> CoA + Enzyme N6-(S-propyldihydrolipoyl)lysine (R10998, EC 2.3.1.168). Catalysed by 2-oxoisovalerate dehydrogenase E2 component (dihydrolipoyl transacylase): bkdB.
Fumarate <=> L-Aspartate. L-Aspartate <=> Fumarate + Ammonia (R00490, EC 4.3.1.1). Catalysed by aspartate ammonia-lyase: aspA (V529_24400).
L-Glutamate <=> L-Glutamine. L-Glutamine + H2O <=> L-Glutamate + Ammonia (R00256, EC 3.5.1.2, 6.3.5.5). Catalysed by glutaminase: ybgJ (V529_02420), ylaM (V529_14230); carbamoyl-phosphate synthase large subunit: carB; carbamoyl-phosphate synthase small subunit: carA, pyrAA; phosphoribosylformylglycinamidine synthase subunit PurQ / glutaminase: purQ.
2-Oxoglutaramate <=> 2-Oxoglutarate. 2-Oxoglutaramate + H2O <=> 2-Oxoglutarate + Ammonia (R00269, EC 3.5.1.3). Catalysed by omega-amidase: ykrU (V529_12870).
L-Glutamate <=> D-Glutamate (R00260, EC 5.1.1.3). Catalysed by glutamate racemase: racE (V529_28320).
2-Oxoglutarate <=> L-Glutamate. 2 L-Glutamate + NADP+ <=> L-Glutamine + 2-Oxoglutarate + NADPH + H+ (R00114, EC 1.4.1.13). Catalysed by glutamate synthase (NADPH) large chain: gltA; glutamate synthase (NADPH) small chain: gltD.
L-Glutamate <=> (S)-1-Pyrroline-5-carboxylate. (S)-1-Pyrroline-5-carboxylate + NAD+ + 2 H2O <=> L-Glutamate + NADH + H+ (R00707, EC 1.2.1.88). Catalysed by 1-pyrroline-5-carboxylate dehydrogenase: ycgN, rocA.
2-Oxoglutarate <=> L-Glutamate. L-Glutamate + NAD+ + H2O <=> 2-Oxoglutarate + Ammonia + NADH + H+ (R00243, EC 1.4.1.2). Catalysed by glutamate dehydrogenase: gudB (V529_23810), rocG (V529_37720).
Glyoxylate <=> Glycolate. Glycolate + NADP+ <=> Glyoxylate + NADPH + H+ (R00465, EC 1.1.1.79). Catalysed by glyoxylate/hydroxypyruvate/2-ketogluconate reductase: yvcT.
(4R)-4-Hydroxy-2-oxoglutarate <=> L-erythro-4-Hydroxyglutamate. L-erythro-4-Hydroxyglutamate + 2-Oxoglutarate <=> (4R)-4-Hydroxy-2-oxoglutarate + L-Glutamate (R05052, EC 2.6.1.1). Catalysed by aspartate aminotransferase: aspB; aspartate aminotransferase: yhdR.
L-erythro-4-Hydroxyglutamate <=> L-1-Pyrroline-3-hydroxy-5-carboxylate. L-1-Pyrroline-3-hydroxy-5-carboxylate + NAD+ + 2 H2O <=> L-erythro-4-Hydroxyglutamate + NADH + H+ (R04444, EC 1.2.1.88). Catalysed by 1-pyrroline-5-carboxylate dehydrogenase: ycgN, rocA.
L-erythro-4-Hydroxyglutamate <=> L-1-Pyrroline-3-hydroxy-5-carboxylate. L-1-Pyrroline-3-hydroxy-5-carboxylate + NADP+ + 2 H2O <=> L-erythro-4-Hydroxyglutamate + NADPH + H+ (R04445, EC 1.2.1.88). Catalysed by 1-pyrroline-5-carboxylate dehydrogenase: ycgN, rocA.
L-erythro-4-Hydroxyglutamate <=> L-4-Hydroxyglutamate semialdehyde. L-erythro-4-Hydroxyglutamate + NADH + H+ <=> L-4-Hydroxyglutamate semialdehyde + NAD+ + H2O (R05051, EC 1.2.1.88). Catalysed by 1-pyrroline-5-carboxylate dehydrogenase: ycgN, rocA.
(4R)-4-Hydroxy-2-oxoglutarate <=> L-erythro-4-Hydroxyglutamate. D-Aspartate + (4R)-4-Hydroxy-2-oxoglutarate <=> Oxaloacetate + L-erythro-4-Hydroxyglutamate (R05053, EC 2.6.1.21). Catalysed by D-alanine transaminase: dat (V529_09260).
Glyoxylate <=> Glycolate. Glycolate + Acceptor <=> Glyoxylate + Reduced acceptor (R00476, EC 1.1.99.14). Catalysed by glycolate dehydrogenase FAD-linked subunit: ysfC; glycolate dehydrogenase iron-sulfur subunit: ysfD.
Pyridoxine <=> Pyridoxine phosphate. ATP + Pyridoxine <=> ADP + Pyridoxine phosphate (R01909, EC 2.7.1.35). Catalysed by pyridoxine kinase: thiD (V529_37980).
Glycine <=> L-2-Amino-3-oxobutanoic acid. Acetyl-CoA + Glycine <=> CoA + L-2-Amino-3-oxobutanoic acid (R00371, EC 2.3.1.29). Catalysed by glycine C-acetyltransferase: kbl (V529_16430).
L-Threonine <=> L-2-Amino-3-oxobutanoic acid. L-Threonine + NAD+ <=> L-2-Amino-3-oxobutanoic acid + NADH + H+ (R01465, EC 1.1.1.103). Catalysed by threonine 3-dehydrogenase: tdh (V529_16420).
Acetate <=> Acetyl adenylate. ATP + Acetate <=> Diphosphate + Acetyl adenylate (R00316, EC 6.2.1.1). Catalysed by acetyl-CoA synthetase: ytcI, acsA.
Acetyl adenylate <=> Acetyl-CoA. Acetyl adenylate + CoA <=> AMP + Acetyl-CoA (R00236, EC 6.2.1.1). Catalysed by acetyl-CoA synthetase: ytcI, acsA.
Acetaldehyde <=> Acetate. Acetaldehyde + NAD+ + H2O <=> Acetate + NADH + H+ (R00710, EC 1.2.1.3). Catalysed by aldehyde dehydrogenase (NAD+): dhaS, ywdH, aldX.
Pyruvate <=> Acetyl phosphate. Pyruvate + Orthophosphate + Oxygen <=> Acetyl phosphate + Hydrogen peroxide + CO2 (R00207, EC 1.2.3.3). Catalysed by pyruvate oxidase: ydaP (V529_04190).
Acetyl phosphate <=> Acetate. Acetyl phosphate + H2O <=> Acetate + Orthophosphate (R00317, EC 3.6.1.7). Catalysed by acylphosphatase: yflL (V529_07230).
Pyruvate <=> Acetyl-CoA. Pyruvate + CoA + NAD+ <=> Acetyl-CoA + CO2 + NADH + H+ (R00209, EC 1.2.1.104). Catalysed by pyruvate dehydrogenase E1 component subunit alpha: pdhA (V529_13990); pyruvate dehydrogenase E1 component subunit beta: pdhB (V529_14000); dihydrolipoyl dehydrogenase: acoL, pdhD, lpdV; pyruvate dehydrogenase E2 component (dihydrolipoyllysine-residue acetyltransferase): acoC (V529_07750), pdhC (V529_14010).
Pyruvate <=> (S)-Lactate. (S)-Lactate + NAD+ <=> Pyruvate + NADH + H+ (R00703, EC 1.1.1.27). Catalysed by L-lactate dehydrogenase: ldh (V529_02920).
Pyruvate <=> L-Cysteine. L-Cysteine + H2O <=> Hydrogen sulfide + Pyruvate + Ammonia (R00782, EC 4.4.1.1, 4.4.1.13). Catalysed by cysteine-S-conjugate beta-lyase: yjcJ; cysteine-S-conjugate beta-lyase: patB; cystathionine gamma-lyase / homocysteine desulfhydrase: yrhB.
L-Cystine <=> Thiocysteine. L-Cystine + H2O <=> Pyruvate + Ammonia + Thiocysteine (R02408, EC 4.4.1.1, 4.4.1.13). Catalysed by cysteine-S-conjugate beta-lyase: yjcJ; cysteine-S-conjugate beta-lyase: patB; cystathionine gamma-lyase / homocysteine desulfhydrase: yrhB.
L-Cysteate <=> 3-Sulfopyruvate. L-Cysteate + 2-Oxoglutarate <=> 3-Sulfopyruvate + L-Glutamate (R02433, EC 2.6.1.1). Catalysed by aspartate aminotransferase: aspB; aspartate aminotransferase: yhdR.
Pyruvate <=> D-Alanine. D-Alanine + 2-Oxoglutarate <=> Pyruvate + D-Glutamate (R01148, EC 2.6.1.21). Catalysed by D-alanine transaminase: dat.
D-Alanine <=> D-Alanyl-D-alanine. ATP + 2 D-Alanine <=> ADP + Orthophosphate + D-Alanyl-D-alanine (R01150, EC 6.3.2.4). Catalysed by D-alanine-D-alanine ligase: ddl (V529_04520).
D-Alanine <=> O-D-Alanyl-poly(ribitol phosphate). ATP + D-Alanine + Poly(ribitol phosphate) <=> AMP + Diphosphate + O-D-Alanyl-poly(ribitol phosphate) (R02718, EC 6.1.1.13). Catalysed by D-alanine--poly(phosphoribitol) ligase subunit 1: dltA (V529_38430); D-alanine--poly(phosphoribitol) ligase subunit 2: dltC (V529_38450).
Pyruvate <=> D-Alanine. D-Amino acid + Pyruvate <=> 2-Oxo acid + D-Alanine (R01344, EC 2.6.1.21). Catalysed by D-alanine transaminase: dat.
L-Cysteine <=> D-Cysteine (R00903, EC 5.1.1.10). Catalysed by amino-acid racemase: racX, V529_26840.
3-Sulfinylpyruvate <=> 3-Sulfino-L-alanine. 3-Sulfino-L-alanine + 2-Oxoglutarate <=> 3-Sulfinylpyruvate + L-Glutamate (R02619, EC 2.6.1.1). Catalysed by aspartate aminotransferase: aspB; aspartate aminotransferase: yhdR.
L-Cysteine + [Enzyme]-cysteine <=> [Enzyme]-S-sulfanylcysteine. [Enzyme]-cysteine + L-Cysteine <=> [Enzyme]-S-sulfanylcysteine + L-Alanine (R07460, EC 2.8.1.7). Catalysed by cysteine desulfurase: yrvO (V529_27470), nifS (V529_27800), nifZ (V529_29420).
Taurine <=> Sulfoacetaldehyde. Taurine + Pyruvate <=> Sulfoacetaldehyde + L-Alanine (R05652, EC 2.6.1.77). Catalysed by taurine-pyruvate aminotransferase: yhxA (V529_08870).
Mercaptopyruvate <=> L-Cysteine. L-Cysteine + 2-Oxoglutarate <=> Mercaptopyruvate + Glutamate (R00896, EC 2.6.1.1). Catalysed by aspartate aminotransferase: aspB; aspartate aminotransferase: yhdR.
Phosphoenolpyruvate <=> Pyruvate. Nucleoside triphosphate + Pyruvate <=> NDP + Phosphoenolpyruvate (R02320, EC 2.7.1.40). Catalysed by pyruvate kinase: pyk.
Oxaloacetate <=> L-Aspartate. L-Aspartate + H2O + Oxygen <=> Oxaloacetate + Ammonia + Hydrogen peroxide (R00357, EC 1.4.3.16). Catalysed by L-aspartate oxidase: nadB.
2-Oxoglutarate <=> Succinyl-CoA. 2-Oxoglutarate + CoA + NAD+ <=> Succinyl-CoA + CO2 + NADH + H+ (R08549, EC 1.2.1.105). Catalysed by 2-oxoglutarate dehydrogenase E1 component: sucA; dihydrolipoyl dehydrogenase: acoL, pdhD, lpdV; 2-oxoglutarate dehydrogenase E2 component (dihydrolipoamide succinyltransferase): odhB.
D-Glutamate <=> D-Glutamine. D-Glutamine + H2O <=> D-Glutamate + Ammonia (R01579, EC 3.5.1.2). Catalysed by glutaminase: ybgJ, ylaM; phosphoribosylformylglycinamidine synthase subunit PurQ / glutaminase: purQ.
L-Glutamine <=> D-Glutamine (R00579, EC 5.1.1.10). Catalysed by amino-acid racemase: racX, V529_26840.
2-Hydroxy-6-oxoocta-2,4,7-trienoate <=> 3-Vinylcatechol. 3-Vinylcatechol + Oxygen <=> 2-Hydroxy-6-oxoocta-2,4,7-trienoate (R05404, EC 1.13.11.2). Catalysed by catechol 2,3-dioxygenase: V529_07860.
(S)-3-Hydroxyisobutyrate <=> (S)-Methylmalonate semialdehyde. (S)-3-Hydroxyisobutyrate + NAD+ <=> (S)-Methylmalonate semialdehyde + NADH + H+ (R05066, EC 1.1.1.31). Catalysed by 3-hydroxyisobutyrate dehydrogenase: ykwC (V529_13290).
(S)-Methylmalonate semialdehyde <=> Propanoyl-CoA. (S)-Methylmalonate semialdehyde + CoA + NAD+ <=> Propanoyl-CoA + CO2 + NADH + H+ (R00935, EC 1.2.1.27). Catalysed by malonate-semialdehyde dehydrogenase (acetylating) / methylmalonate-semialdehyde dehydrogenase: iolA.
(S)-Methylmalonate semialdehyde <=> Methylmalonate. (S)-Methylmalonate semialdehyde + NAD+ + H2O <=> Methylmalonate + NADH + H+ (R03869, EC 1.2.1.3). Catalysed by aldehyde dehydrogenase (NAD+): dhaS, ywdH, aldX.
(S)-Methylmalonate semialdehyde <=> L-3-Aminoisobutanoate. L-3-Aminoisobutanoate + 2-Oxoglutarate <=> (S)-Methylmalonate semialdehyde + L-Glutamate (R04188, EC 2.6.1.22). Catalysed by 4-aminobutyrate aminotransferase / (S)-3-amino-2-methylpropionate transaminase / 5-aminovalerate transaminase: gabT.
2-Methylpropanoyl-CoA <=> [Dihydrolipoyllysine-residue (2-methylpropanoyl)transferase] S-(2-methylpropanoyl)dihydrolipoyllysine. 2-Methylpropanoyl-CoA + Enzyme N6-(dihydrolipoyl)lysine <=> CoA + [Dihydrolipoyllysine-residue (2-methylpropanoyl)transferase] S-(2-methylpropanoyl)dihydrolipoyllysine (R02662, EC 2.3.1.168). Catalysed by 2-oxoisovalerate dehydrogenase E2 component (dihydrolipoyl transacylase): bkdB.
D-Phenylalanine <=> Phenylpyruvate. D-Phenylalanine + 2-Oxoglutarate <=> Phenylpyruvate + D-Glutamate (R01582, EC 2.6.1.21). Catalysed by D-alanine transaminase: dat.
4-Hydroxyphenylacetate <=> 3,4-Dihydroxyphenylacetate. 4-Hydroxyphenylacetate + Oxygen + NADH + H+ <=> 3,4-Dihydroxyphenylacetate + NAD+ + H2O (R02698, EC 1.14.14.9). Catalysed by 4-hydroxyphenylacetate 3-monooxygenase: V529_02230.
4-Hydroxy-3-methoxy-benzaldehyde <=> Vanillate. 4-Hydroxy-3-methoxy-benzaldehyde + NAD+ + H2O <=> Vanillate + NADH + H+ (R05699, EC 1.2.1.67). Catalysed by vanillin dehydrogenase: yfmT (V529_06950).
Itaconate <=> Itaconyl-CoA. ATP + Itaconate + CoA <=> ADP + Orthophosphate + Itaconyl-CoA (R02404, EC 6.2.1.5). Catalysed by succinyl-CoA synthetase alpha subunit: sucD; succinyl-CoA synthetase beta subunit: sucC.
Glycerone phosphate <=> Methylglyoxal. Glycerone phosphate <=> Methylglyoxal + Orthophosphate (R01016, EC 4.2.3.3). Catalysed by methylglyoxal synthase: mgsA (V529_23300).
Glycerone phosphate <=> 2-Deoxy-5-keto-D-gluconic acid 6-phosphate. 2-Deoxy-5-keto-D-gluconic acid 6-phosphate <=> 3-Oxopropanoate + Glycerone phosphate (R05378, EC 4.1.2.29). Catalysed by 6-phospho-5-dehydro-2-deoxy-D-gluconate aldolase: fbaB (V529_39360).
2-Deoxy-5-keto-D-gluconic acid 6-phosphate <=> 2-Deoxy-5-keto-D-gluconic acid. 2-Deoxy-5-keto-D-gluconic acid + ATP <=> 2-Deoxy-5-keto-D-gluconic acid 6-phosphate + ADP (R05661, EC 2.7.1.92). Catalysed by 5-dehydro-2-deoxygluconokinase: iolC (V529_39430).
D-Ribulose 5-phosphate <=> D-Ribulose. ATP + D-Ribulose <=> ADP + D-Ribulose 5-phosphate (R01526, EC 2.7.1.16). Catalysed by L-ribulokinase: araB (V529_28720).
GTP <=> Guanosine 3'-diphosphate 5'-triphosphate. ATP + GTP <=> AMP + Guanosine 3'-diphosphate 5'-triphosphate (R00429, EC 2.7.6.5). Catalysed by GTP diphosphokinase / guanosine-3',5'-bis(diphosphate) 3'-diphosphatase: relA (V529_27570); GTP pyrophosphokinase: yjbM (V529_11090), ywaC (V529_38400).
Guanosine 3',5'-bis(diphosphate) <=> GDP. Guanosine 3',5'-bis(diphosphate) + H2O <=> GDP + Diphosphate (R00336, EC 3.1.7.2). Catalysed by GTP diphosphokinase / guanosine-3',5'-bis(diphosphate) 3'-diphosphatase: relA.
GDP <=> GTP. GTP + Pyruvate <=> GDP + Phosphoenolpyruvate (R00430, EC 2.7.1.40). Catalysed by pyruvate kinase: pyk.
Guanine <=> GMP. GMP + Diphosphate <=> Guanine + 5-Phospho-alpha-D-ribose 1-diphosphate (R01229, EC 2.4.2.22, 2.4.2.8). Catalysed by hypoxanthine phosphoribosyltransferase: hprT (V529_00700); xanthine phosphoribosyltransferase: xpt (V529_22930).
Xanthine <=> Xanthosine 5'-phosphate. Xanthosine 5'-phosphate + Diphosphate <=> Xanthine + 5-Phospho-alpha-D-ribose 1-diphosphate (R02142, EC 2.4.2.22, 2.4.2.8). Catalysed by hypoxanthine phosphoribosyltransferase: hprT; xanthine phosphoribosyltransferase: xpt.
Xanthosine 5'-phosphate <=> Xanthosine. Xanthosine 5'-phosphate + H2O <=> Xanthosine + Orthophosphate (R02719, EC 3.1.3.5). Catalysed by 5'-nucleotidase: yhcR; 2',3'-cyclic-nucleotide 2'-phosphodiesterase / 3'-nucleotidase / 5'-nucleotidase: yfkN.
Xanthosine <=> Xanthine. Xanthosine + Orthophosphate <=> Xanthine + alpha-D-Ribose 1-phosphate (R02297, EC 2.4.2.1). Catalysed by purine-nucleoside phosphorylase: punA; purine-nucleoside phosphorylase: deoD.
dGTP <=> dGMP. dGTP + H2O <=> dGMP + Diphosphate (R01855, EC 3.6.1.-). Catalysed by XTP/dITP diphosphohydrolase: ysnA (V529_28290).
Deoxyguanosine <=> dGMP. ATP + Deoxyguanosine <=> ADP + dGMP (R01967, EC 2.7.1.113). Catalysed by deoxyguanosine kinase: dgk (V529_00160).
Deoxyguanosine <=> dGMP. dGMP + H2O <=> Deoxyguanosine + Orthophosphate (R01968, EC 3.1.3.5). Catalysed by 5'-nucleotidase: yhcR; 2',3'-cyclic-nucleotide 2'-phosphodiesterase / 3'-nucleotidase / 5'-nucleotidase: yfkN.
Deoxyguanosine <=> Guanine. Deoxyguanosine + Orthophosphate <=> Guanine + 2-Deoxy-D-ribose 1-phosphate (R01969, EC 2.4.2.1). Catalysed by purine-nucleoside phosphorylase: punA; purine-nucleoside phosphorylase: deoD.
Dihydrofolate <=> Folate. Dihydrofolate + NAD+ <=> Folate + NADH + H+ (R02235, EC 1.5.1.3). Catalysed by dihydrofolate reductase: folA, dfrA.
Folate <=> Tetrahydrofolate. Tetrahydrofolate + 2 NAD+ <=> Folate + 2 NADH + 2 H+ (R00937, EC 1.5.1.3). Catalysed by dihydrofolate reductase: folA, dfrA.
Tetrahydrofolate <=> 10-Formyltetrahydrofolate. 10-Formyltetrahydrofolate + H2O <=> Formate + Tetrahydrofolate (R00944, EC 3.5.1.10). Catalysed by formyltetrahydrofolate deformylase: purU (V529_12400).
Folinic acid <=> 5,10-Methenyltetrahydrofolate. ATP + Folinic acid + H+ <=> ADP + Orthophosphate + 5,10-Methenyltetrahydrofolate (R02301, EC 6.3.3.2). Catalysed by 5-formyltetrahydrofolate cyclo-ligase: yqgN (V529_25950).
Tetrahydrofolate <=> 10-Formyltetrahydrofolate. L-Methionyl-tRNA + 10-Formyltetrahydrofolate <=> Tetrahydrofolate + N-Formylmethionyl-tRNA (R03940, EC 2.1.2.9). Catalysed by methionyl-tRNA formyltransferase: fmt (V529_15130).
Tetrahydrofolate <=> 5,10-Methenyltetrahydrofolate. 5'-Phosphoribosylglycinamide + 5,10-Methenyltetrahydrofolate + H2O <=> 5'-Phosphoribosyl-N-formylglycinamide + Tetrahydrofolate (R04326, EC 2.1.2.2). Catalysed by phosphoribosylglycinamide formyltransferase 1: purN.
Folate <=> Tetrahydrofolate. Tetrahydrofolate + 2 NADP+ <=> Folate + 2 NADPH + 2 H+ (R00940, EC 1.5.1.3). Catalysed by dihydrofolate reductase: folA, dfrA.
Dihydrofolate <=> Folate. Dihydrofolate + NADP+ <=> Folate + NADPH + H+ (R02236, EC 1.5.1.3). Catalysed by dihydrofolate reductase: folA, dfrA.
P1,P4-Bis(5'-adenosyl)tetraphosphate <=> ADP. P1,P4-Bis(5'-adenosyl)tetraphosphate + H2O <=> 2 ADP (R00125, EC 3.6.1.41). Catalysed by bis(5'-nucleosyl)-tetraphosphatase (symmetrical): yqeK (V529_26680).
Adenosine <=> Adenine. Adenosine + Orthophosphate <=> Adenine + alpha-D-Ribose 1-phosphate (R01561, EC 2.4.2.1). Catalysed by purine-nucleoside phosphorylase: punA; purine-nucleoside phosphorylase: deoD; purine-nucleoside/S-methyl-5'-thioadenosine phosphorylase / adenosine deaminase: V529_14750.
AMP <=> Adenine. AMP + Diphosphate <=> Adenine + 5-Phospho-alpha-D-ribose 1-diphosphate (R00190, EC 2.4.2.7). Catalysed by adenine phosphoribosyltransferase: apt (V529_27580).
dATP <=> dADP. dATP + Pyruvate <=> dADP + Phosphoenolpyruvate (R01138, EC 2.7.1.40). Catalysed by pyruvate kinase: pyk.
dADP <=> dAMP. ATP + dAMP <=> ADP + dADP (R01547, EC 2.7.4.3). Catalysed by adenylate kinase: adk.
dAMP <=> Deoxyadenosine. dAMP + H2O <=> Deoxyadenosine + Orthophosphate (R02088, EC 3.1.3.5). Catalysed by 5'-nucleotidase: yhcR; 2',3'-cyclic-nucleotide 2'-phosphodiesterase / 3'-nucleotidase / 5'-nucleotidase: yfkN.
Deoxyadenosine <=> Adenine. Deoxyadenosine + Orthophosphate <=> Adenine + 2-Deoxy-D-ribose 1-phosphate (R02557, EC 2.4.2.1). Catalysed by purine-nucleoside phosphorylase: punA; purine-nucleoside phosphorylase: deoD.
dAMP <=> Deoxyadenosine. ATP + Deoxyadenosine <=> ADP + dAMP (R02089, EC 2.7.1.76). Catalysed by deoxyadenosine/deoxycytidine kinase: dcK (V529_00150).
Methanesulfonic acid <=> Sulfite. Methanesulfonic acid + Reduced FMN + Oxygen <=> FMN + Sulfite + H2O + Formaldehyde (R10206, EC 1.14.14.34, 1.14.14.5). Catalysed by alkanesulfonate monooxygenase: ssuD (V529_08470).
L-Methionine <=> L-Methionine S-oxide. L-Methionine + Thioredoxin disulfide + H2O <=> L-Methionine S-oxide + Thioredoxin (R02025, EC 1.8.4.14). Catalysed by L-methionine (R)-S-oxide reductase: V529_29470.
Cob(I)yrinate a,c diamide <=> Adenosyl cobyrinate a,c diamide. Cob(I)yrinate a,c diamide + ATP <=> Adenosyl cobyrinate a,c diamide + Triphosphate (R05220, EC 2.5.1.17). Catalysed by cob(I)alamin adenosyltransferase: yvqK.
1-(5'-Phosphoribosyl)-5-amino-4-imidazolecarboxamide <=> 5-Amino-4-imidazolecarboxyamide. 1-(5'-Phosphoribosyl)-5-amino-4-imidazolecarboxamide + Diphosphate <=> 5-Amino-4-imidazolecarboxyamide + 5-Phospho-alpha-D-ribose 1-diphosphate (R04378, EC 2.4.2.7). Catalysed by adenine phosphoribosyltransferase: apt.
Hypoxanthine <=> Adenine. Adenine + H2O <=> Hypoxanthine + Ammonia (R01244, EC 3.5.4.2). Catalysed by adenine deaminase: yerA (V529_06220), adeC (V529_13830).
Hypoxanthine <=> Deoxyinosine. Deoxyinosine + Orthophosphate <=> Hypoxanthine + 2-Deoxy-D-ribose 1-phosphate (R02748, EC 2.4.2.1). Catalysed by purine-nucleoside phosphorylase: punA; purine-nucleoside phosphorylase: deoD.
IMP <=> Hypoxanthine. IMP + Diphosphate <=> Hypoxanthine + 5-Phospho-alpha-D-ribose 1-diphosphate (R01132, EC 2.4.2.8). Catalysed by hypoxanthine phosphoribosyltransferase: hprT.
IMP <=> GMP. IMP + Ammonia + NADP+ <=> GMP + NADPH + H+ (R01134, EC 1.7.1.7). Catalysed by GMP reductase: guaC (V529_31790).
Dimethylallyl diphosphate <=> tRNA containing 6-isopentenyladenosine. Dimethylallyl diphosphate + tRNA adenine <=> Diphosphate + tRNA containing 6-isopentenyladenosine (R01122, EC 2.5.1.75). Catalysed by tRNA dimethylallyltransferase: miaA (V529_16770).
3-Methyl-2-oxobutanoic acid <=> L-Valine. L-Valine + H2O + NAD+ <=> 3-Methyl-2-oxobutanoic acid + Ammonia + NADH + H+ (R01434, EC 1.4.1.9). Catalysed by leucine dehydrogenase: bcd (V529_25090).
3-Methyl-2-oxobutanoic acid <=> [Dihydrolipoyllysine-residue (2-methylpropanoyl)transferase] S-(2-methylpropanoyl)dihydrolipoyllysine. 3-Methyl-2-oxobutanoic acid + Enzyme N6-(lipoyl)lysine <=> [Dihydrolipoyllysine-residue (2-methylpropanoyl)transferase] S-(2-methylpropanoyl)dihydrolipoyllysine + CO2 (R01701, EC 1.2.4.4). Catalysed by 2-oxoisovalerate dehydrogenase E1 component subunit alpha: bkdAA; 2-oxoisovalerate dehydrogenase E1 component subunit beta: bkdAB.
2-Oxobutanoate <=> 2-(alpha-Hydroxypropyl)thiamine diphosphate. 2-Oxobutanoate + Thiamin diphosphate <=> 2-(alpha-Hydroxypropyl)thiamine diphosphate + CO2 (R10996, EC 1.2.4.4). Catalysed by 2-oxoisovalerate dehydrogenase E1 component subunit alpha: bkdAA; 2-oxoisovalerate dehydrogenase E1 component subunit beta: bkdAB.
2-(alpha-Hydroxypropyl)thiamine diphosphate <=> Enzyme N6-(S-propyldihydrolipoyl)lysine. 2-(alpha-Hydroxypropyl)thiamine diphosphate + Enzyme N6-(lipoyl)lysine <=> Enzyme N6-(S-propyldihydrolipoyl)lysine + Thiamin diphosphate (R10997, EC 1.2.4.4). Catalysed by 2-oxoisovalerate dehydrogenase E1 component subunit alpha: bkdAA; 2-oxoisovalerate dehydrogenase E1 component subunit beta: bkdAB.
(S)-3-Methyl-2-oxopentanoic acid <=> L-Isoleucine. L-Isoleucine + NAD+ + H2O <=> (S)-3-Methyl-2-oxopentanoic acid + Ammonia + NADH + H+ (R02196, EC 1.4.1.9). Catalysed by leucine dehydrogenase: bcd.

This pathway is Metabolic pathways - Bacillus velezensis SQR9.
KEGG pathway bamy01100
